One subsystem of AGORA2 Alistipes onderdonkii DSM 19147, a genome-scale metabolic model of Alistipes onderdonkii DSM 19147, version 2.01: 13 reactions and 33 genes.

- cellobiose + H2O => 2 D-glucose in the cytosol. 1,4-beta-D-Glucan glucohydrolase (EC 3.2.1.21), encoded by (g.29550.CDS.1957 or g.29550.CDS.3254 or g.29550.CDS.143 or g.29550.CDS.2734) or (g.29550.CDS.1126 or g.29550.CDS.2352 or g.29550.CDS.2084 or g.29550.CDS.1493) or g.29550.CDS.1337.
- H2O + alpha-Methyl-D-glucoside <=> D-glucose + methanol in the cytosol. beta-glucosidase (methyl-alpha-D-glucoside) (EC 3.2.1.21), encoded by g.29550.CDS.1957 or g.29550.CDS.3254 or g.29550.CDS.143 or g.29550.CDS.2734.
- H2O + beta-Methylglucoside <=> D-glucose + methanol in the cytosol. beta-glucosidase (EC 3.2.1.21), encoded by g.29550.CDS.2734 or g.29550.CDS.143 or g.29550.CDS.3254 or g.29550.CDS.1957.
- Glycogen + phosphate => D-Glucose 1-phosphate in the cytosol. glycogen phosphorylase, encoded by g.29550.CDS.1376.
- 3-Phospho-D-glyceroyl phosphate + D-Glucose 1-phosphate <=> 3-Phospho-D-glycerate + Alpha-D-Glucose 1,6-bisphosphate in the cytosol. 3 phospho D glyceroyl phosphate alpha D glucose 1 phosphate 6 phosphotransferase, encoded by g.29550.CDS.581 or g.29550.CDS.1368.
- Trehalose <=> Maltose in the cytosol. maltose trehalose isomerase (EC 5.4.99.16), encoded by g.29550.CDS.2316 or g.29550.CDS.2248.
- Maltose + maltotriose => D-glucose + Maltotetraose in the cytosol. Amylomaltase (maltotriose) (EC 2.4.1.25), encoded by g.29550.CDS.2394.
- Maltose + Maltotetraose => D-glucose + maltopentaose in the cytosol. Amylomaltase (maltotetraose) (EC 2.4.1.25), encoded by g.29550.CDS.2394.
- Maltose + maltopentaose => D-glucose + Maltohexaose in the cytosol. Amylomaltase (maltopentaose) (EC 2.4.1.25), encoded by g.29550.CDS.2394.
- Maltose + Maltohexaose => D-glucose + maltoheptaose in the cytosol. Amylomaltase (maltohexaose) (EC 2.4.1.25), encoded by g.29550.CDS.2394.
- H2O + Maltose => 2 D-glucose in the cytosol. Alpha-Glucosidase (EC 3.2.1.20), encoded by (g.29550.CDS.3222 or g.29550.CDS.3307 or g.29550.CDS.1627 or g.29550.CDS.33 or g.29550.CDS.1512 or g.29550.CDS.2612 or g.29550.CDS.719 or g.29550.CDS.49) or (g.29550.CDS.2493 or g.29550.CDS.36 or g.29550.CDS.1400 or g.29550.CDS.557 or g.29550.CDS.2338 or g.29550.CDS.2663 or g.29550.CDS.1072).
- Acetyl-CoA + Maltose <=> Acetyl-maltose + CoA in the cytosol. maltose O-acetyltransferase (EC 2.3.1.79), encoded by g.29550.CDS.2100.
- H2O + Trehalose => 2 D-glucose in the cytosol. Alpha, Alpha-Trehalase (EC 3.2.1.28), encoded by g.29550.CDS.279 or g.29550.CDS.1314.

Subsystem: Starch and sucrose metabolism